AGORA2 Escherichia coli 2866450: Starch and sucrose metabolism
Organism: Escherichia coli 2866450
24 reactions and 30 genes.

1. 1,4-beta-D-Glucan glucohydrolase (BGLA), EC 3.2.1.21
   cellobiose + H2O => 2 D-glucose  (cytosol)
   Genes: WP_001390409.1

2. beta-glucosidase (methyl-alpha-D-glucoside) (MADGBG), EC 3.2.1.21
   H2O + alpha-Methyl-D-glucoside <=> D-glucose + methanol  (cytosol)
   Genes: WP_001390409.1

3. beta-glucosidase (MBDGBG), EC 3.2.1.21
   H2O + beta-Methylglucoside <=> D-glucose + methanol  (cytosol)
   Genes: WP_001390409.1

4. Sucrose:sucrose 1F-beta-D-fructosyltransferase (S1FBFRCTSLT)
   2 Sucrose <=> 1F-beta-D-Fructosylsucrose + D-glucose  (cytosol)
   Genes: EC2866450_RS06120 or WP_003964608.1

5. beta-glucoside kinase, cellobiose kinase (CELLBK)
   ATP + cellobiose => 6-Phospho-beta-D-glucosyl-(1,4)-D-glucose + ADP + H+  (cytosol)
   Genes: WP_003964710.1 or EC2866450_RS06990

6. glycogen synthase (ADPGlc) (GLCS1), EC 2.4.1.21
   ADP alpha-D-glucoside(2-) => ADP + Glycogen + H+  (cytosol)
   Genes: EC2866450_RS20520

7. glycogen phosphorylase (GLCP)
   Glycogen + phosphate => D-Glucose 1-phosphate  (cytosol)
   Genes: (EC2866450_RS20450 or WP_001475844.1) or (WP_000993455.1 or EC2866450_RS20515)

8. 3 phospho D glyceroyl phosphate alpha D glucose 1 phosphate 6 phosphotransferase (G16BPS)
   3-Phospho-D-glyceroyl phosphate + D-Glucose 1-phosphate <=> 3-Phospho-D-glycerate + Alpha-D-Glucose 1,6-bisphosphate  (cytosol)
   Genes: EC2866450_RS23150

9. Maltodextrin phosphorylase (maltopentaose) (MLTP1), EC 2.4.1.1
   maltopentaose + phosphate <=> D-Glucose 1-phosphate + Maltotetraose  (cytosol)
   Genes: WP_001475844.1 or EC2866450_RS20450

10. Maltodextrin phosphorylase (maltohexaose) (MLTP2), EC 2.4.1.1
   Maltohexaose + phosphate <=> D-Glucose 1-phosphate + maltopentaose  (cytosol)
   Genes: WP_001475844.1 or EC2866450_RS20450

11. Maltodextrin phosphorylase (maltoheptaose) (MLTP3), EC 2.4.1.1
   maltoheptaose + phosphate <=> D-Glucose 1-phosphate + Maltohexaose  (cytosol)
   Genes: WP_001475844.1 or EC2866450_RS20450

12. Amylomaltase (maltohexaose) (AMALT4), EC 2.4.1.25
   Maltose + Maltohexaose => D-glucose + maltoheptaose  (cytosol)
   Genes: EC2866450_RS20445

13. Amylomaltase (maltopentaose) (AMALT3), EC 2.4.1.25
   Maltose + maltopentaose => D-glucose + Maltohexaose  (cytosol)
   Genes: EC2866450_RS20445

14. Amylomaltase (maltotetraose) (AMALT2), EC 2.4.1.25
   Maltose + Maltotetraose => D-glucose + maltopentaose  (cytosol)
   Genes: EC2866450_RS20445

15. maltose-6-phosphate hydrolase (MALT6PH), EC 3.2.1.122
   H2O + Maltose 6-phosphate => D-Glucose 6-phosphate + D-glucose  (cytosol)

16. alpha,alpha-trehalose-phosphate synthase (UDP-forming) (TRE6PS), EC 2.4.1.15
   D-Glucose 6-phosphate + UDPglucose => H+ + alpha,alpha-Trehalose 6-phosphate + UDP  (cytosol)
   Genes: EC2866450_RS11370

17. trehalose-6-phosphate hydrolase (TRE6PH), EC 3.2.1.93
   H2O + alpha,alpha-Trehalose 6-phosphate => D-Glucose 6-phosphate + D-glucose  (cytosol)
   Genes: EC2866450_RS25000

18. trehalose-phosphatase (TRE6PP), EC 3.1.3.12
   H2O + alpha,alpha-Trehalose 6-phosphate => phosphate + Trehalose  (cytosol)
   Genes: EC2866450_RS11375

19. maltose trehalose isomerase (MTI), EC 5.4.99.16
   Trehalose <=> Maltose  (cytosol)
   Genes: EC2866450_RS17150 or WP_000064241.1

20. Amylomaltase (maltotriose) (AMALT1), EC 2.4.1.25
   Maltose + maltotriose => D-glucose + Maltotetraose  (cytosol)
   Genes: EC2866450_RS20445

21. Alpha-Glucosidase (MALT), EC 3.2.1.20
   H2O + Maltose => 2 D-glucose  (cytosol)
   Genes: (WP_001588010.1 or WP_000380843.1) or EC2866450_RS03060 or (EC2866450_RS04700 or WP_000648991.1)

22. maltose O-acetyltransferase (MALTATr), EC 2.3.1.79
   Acetyl-CoA + Maltose <=> Acetyl-maltose + CoA  (cytosol)
   Genes: WP_000102578.1 or EC2866450_RS03360

23. Alpha, Alpha-Trehalase (TREH), EC 3.2.1.28
   H2O + Trehalose => 2 D-glucose  (cytosol)
   Genes: (EC2866450_RS07585 or WP_000934218.1) or EC2866450_RS21025 or (EC2866450_RS09890 or WP_003965662.1)

24. UDPglucose Pyrophosphohydrolase (UDPGP), EC 3.6.1.45, 3.6.1.8, 3.6.1.9
   H2O + UDPglucose => D-Glucose 1-phosphate + 2 H+ + UMP  (cytosol)
   Genes: EC2866450_RS03470

Genes: EC2866450_RS20445, WP_001390409.1, WP_003964710.1, EC2866450_RS06990, EC2866450_RS23150, EC2866450_RS20450, WP_001475844.1, WP_000993455.1, EC2866450_RS20515, EC2866450_RS20520, WP_001588010.1, WP_000380843.1, EC2866450_RS03060, EC2866450_RS04700, WP_000648991.1, WP_000102578.1, EC2866450_RS03360, EC2866450_RS17150, WP_000064241.1, EC2866450_RS06120, WP_003964608.1, EC2866450_RS25000, EC2866450_RS11375, EC2866450_RS11370, EC2866450_RS07585, WP_000934218.1, EC2866450_RS21025, EC2866450_RS09890, WP_003965662.1, EC2866450_RS03470